Microbial metabolism in diverse environments - Providencia zhijiangensis (part 2 of 2)
KEGG pathway pzj01120
Organism: Providencia zhijiangensis (Prokaryotes > Bacteria > Enterobacteria > Providencia)
The steps and any description are KEGG's general ones. This genome's genes are matched to them by orthology.
Only part of this genome's gene assignments is listed here.

## Further reactions
* 6-Phospho-D-gluconate <=> 2-Dehydro-3-deoxy-6-phospho-D-gluconate. 6-Phospho-D-gluconate <=> 2-Dehydro-3-deoxy-6-phospho-D-gluconate + H2O (R02036, EC 4.2.1.12). Catalysed by phosphogluconate dehydratase: edd (QS795_001730).
* Oxaloacetate <=> Phosphoenolpyruvate. ATP + Oxaloacetate <=> ADP + Phosphoenolpyruvate + CO2 (R00341, EC 4.1.1.49). Catalysed by phosphoenolpyruvate carboxykinase (ATP): pckA (QS795_000420).
* (S)-Malate <=> Pyruvate + CO2. (S)-Malate + NADP+ <=> Pyruvate + CO2 + NADPH + H+ (R00216, EC 1.1.1.40). Catalysed by malate dehydrogenase (oxaloacetate-decarboxylating)(NADP+): maeB (QS795_009500).
* Glycolate <=> Glyoxylate. Glycolate + NADP+ <=> Glyoxylate + NADPH + H+ (R00465, EC 1.1.1.79). Catalysed by glyoxylate/hydroxypyruvate reductase: ghrA.
* (S)-Malate <=> Glyoxylate. (S)-Malate + CoA <=> Acetyl-CoA + H2O + Glyoxylate (R00472, EC 2.3.3.9). Catalysed by malate synthase: aceB (QS795_001710).
* Pyruvate <=> Phosphoenolpyruvate. ATP + Pyruvate <=> ADP + Phosphoenolpyruvate (R00200, EC 2.7.1.40). Catalysed by pyruvate kinase: pykF (QS795_007075), pyk (QS795_007795).
* Pyruvate <=> Acetyl-CoA. Pyruvate + CoA + NAD+ <=> Acetyl-CoA + CO2 + NADH + H+ (R00209, EC 1.2.1.104). Catalysed by pyruvate dehydrogenase E1 component: aceE (QS795_012280); dihydrolipoyl dehydrogenase: lpdA (QS795_012270); pyruvate dehydrogenase E2 component (dihydrolipoyllysine-residue acetyltransferase): aceF (QS795_012275).
* Pyruvate <=> Acetyl-CoA. Acetyl-CoA + Formate <=> CoA + Pyruvate (R00212, EC 2.3.1.54). Catalysed by formate C-acetyltransferase: pflB (QS795_005415).
* Pyruvate + Succinate semialdehyde <=> 2,4-Dihydroxyhept-2-enedioate. Succinate semialdehyde + Pyruvate <=> 2,4-Dihydroxyhept-2-enedioate (R01647, EC 4.1.2.52). Catalysed by 4-hydroxy-2-oxoheptanedioate aldolase: hpaI (QS795_003535).
* 2-Oxoglutarate <=> Succinyl-CoA. 2-Oxoglutarate + CoA + NAD+ <=> Succinyl-CoA + CO2 + NADH + H+ (R08549, EC 1.2.1.105). Catalysed by 2-oxoglutarate dehydrogenase E1 component: sucA (QS795_004670); dihydrolipoyl dehydrogenase: lpdA; 2-oxoglutarate dehydrogenase E2 component (dihydrolipoamide succinyltransferase): odhB (QS795_004675).
* L-Glutamate <=> L-Glutamyl-tRNA(Glu). tRNA(Glu) + L-Glutamate + ATP <=> L-Glutamyl-tRNA(Glu) + Diphosphate + AMP (R05578, EC 6.1.1.17). Catalysed by glutamyl-tRNA synthetase: gltX (QS795_011280).
* L-Glutamyl-tRNA(Glu) <=> (S)-4-Amino-5-oxopentanoate. L-Glutamyl-tRNA(Glu) + NADPH + H+ <=> (S)-4-Amino-5-oxopentanoate + tRNA(Glu) + NADP+ (R04109, EC 1.2.1.70). Catalysed by glutamyl-tRNA reductase: hemA (QS795_007520).
* (S)-4-Amino-5-oxopentanoate <=> 5-Aminolevulinate. 5-Aminolevulinate <=> (S)-4-Amino-5-oxopentanoate (R02272, EC 5.4.3.8). Catalysed by glutamate-1-semialdehyde 2,1-aminomutase: hemL (QS795_013145).
* 5-Aminolevulinate <=> Porphobilinogen. 2 5-Aminolevulinate <=> Porphobilinogen + 2 H2O (R00036, EC 4.2.1.24). Catalysed by porphobilinogen synthase: hemB (QS795_008695).
* Porphobilinogen <=> Hydroxymethylbilane. 4 Porphobilinogen + H2O <=> Hydroxymethylbilane + 4 Ammonia (R00084, EC 2.5.1.61). Catalysed by hydroxymethylbilane synthase: hemC (QS795_016270).
* Uroporphyrinogen III <=> Precorrin 2. 2 S-Adenosyl-L-methionine + Uroporphyrinogen III <=> 2 S-Adenosyl-L-homocysteine + Precorrin 2 (R03194, EC 2.1.1.107). Catalysed by uroporphyrin-III C-methyltransferase / precorrin-2 dehydrogenase / sirohydrochlorin ferrochelatase: cysG (QS795_013495); uroporphyrin-III C-methyltransferase: hemX (QS795_016280).
* Precorrin 2 <=> Sirohydrochlorin. Precorrin 2 + NAD+ <=> Sirohydrochlorin + NADH + H+ (R03947, EC 1.3.1.76). Catalysed by uroporphyrin-III C-methyltransferase / precorrin-2 dehydrogenase / sirohydrochlorin ferrochelatase: cysG.
* Isocitrate <=> Glyoxylate. Isocitrate <=> Succinate + Glyoxylate (R00479, EC 4.1.3.1). Catalysed by isocitrate/methylisocitrate lyase: aceA.
* 3-Phospho-D-glycerate <=> 3-Phosphonooxypyruvate. 3-Phospho-D-glycerate + NAD+ <=> 3-Phosphonooxypyruvate + NADH + H+ (R01513, EC 1.1.1.95). Catalysed by D-3-phosphoglycerate dehydrogenase / 2-oxoglutarate reductase: serA (QS795_012215).
* D-Ribose 5-phosphate <=> 5-Phospho-alpha-D-ribose 1-diphosphate. ATP + D-Ribose 5-phosphate <=> AMP + 5-Phospho-alpha-D-ribose 1-diphosphate (R01049, EC 2.7.6.1). Catalysed by ribose-phosphate pyrophosphokinase: prs (QS795_007505).
* L-Serine <=> O-Acetyl-L-serine. L-Serine + Acetyl-CoA <=> O-Acetyl-L-serine + CoA (R00586, EC 2.3.1.30). Catalysed by serine O-acetyltransferase: cysE (QS795_017115).
* Hydrogen sulfide + O-Acetyl-L-serine <=> Acetate + L-Cysteine. O-Acetyl-L-serine + Hydrogen sulfide <=> L-Cysteine + Acetate (R00897, EC 2.5.1.47). Catalysed by cysteine synthase: cysK (QS795_011320).
* L-Serine <=> 5,10-Methylenetetrahydromethanopterin. L-Serine + 5,6,7,8-Tetrahydromethanopterin <=> 5,10-Methylenetetrahydromethanopterin + Glycine + H2O (R09099, EC 2.1.2.1). Catalysed by glycine hydroxymethyltransferase: glyA.
* 2-Phospho-D-glycerate <=> 3-Phospho-D-glycerate (R01518, EC 5.4.2.11). Catalysed by 2,3-bisphosphoglycerate-dependent phosphoglycerate mutase: gpmA (QS795_004790); 2,3-bisphosphoglycerate-dependent phosphoglycerate mutase: gpmB (QS795_002780).
* alpha-D-Glucose 6-phosphate <=> beta-D-Fructose 6-phosphate (R02740, EC 5.3.1.9). Catalysed by glucose-6-phosphate isomerase: pgi.
* Formate <=> CO2. Formate + NAD+ <=> H+ + CO2 + NADH (R00519, EC 1.17.1.9). Catalysed by formate dehydrogenase major subunit: fdnG (QS795_017345); formate dehydrogenase iron-sulfur subunit: fdxH (QS795_017340); formate dehydrogenase subunit gamma: fdoI (QS795_017335).
* D-Gluconic acid <=> 6-Phospho-D-gluconate. ATP + D-Gluconic acid <=> ADP + 6-Phospho-D-gluconate (R01737, EC 2.7.1.12). Catalysed by gluconokinase: gntK (QS795_001895).
* L-Aspartate 4-semialdehyde <=> (2S,4S)-4-Hydroxy-2,3,4,5-tetrahydrodipicolinate. L-Aspartate 4-semialdehyde + Pyruvate <=> (2S,4S)-4-Hydroxy-2,3,4,5-tetrahydrodipicolinate + H2O (R10147, EC 4.3.3.7). Catalysed by 4-hydroxy-tetrahydrodipicolinate synthase: dapA (QS795_007595), dapA (QS795_009585).
* 2-Oxohept-3-enedioate <=> 2,4-Dihydroxyhept-2-enedioate. 2-Oxohept-3-enedioate + H2O <=> 2,4-Dihydroxyhept-2-enedioate (R04132, EC 4.2.1.-). Catalysed by 2-oxo-hept-3-ene-1,7-dioate hydratase: hpaH (QS795_003540).
* 3-Hydroxypimeloyl-CoA <=> 3-Oxopimeloyl-CoA. 3-Hydroxypimeloyl-CoA + NAD+ <=> 3-Oxopimeloyl-CoA + NADH + H+ (R05305, EC 1.1.1.35). Catalysed by 3-hydroxyacyl-CoA dehydrogenase / enoyl-CoA hydratase / 3-hydroxybutyryl-CoA epimerase: fadJ; 3-hydroxyacyl-CoA dehydrogenase / enoyl-CoA hydratase / 3-hydroxybutyryl-CoA epimerase / enoyl-CoA isomerase: fadB.
* 3-Oxopimeloyl-CoA <=> Glutaryl-CoA. 3-Oxopimeloyl-CoA + CoA <=> Glutaryl-CoA + Acetyl-CoA (R05586, EC 2.3.1.16). Catalysed by acetyl-CoA acyltransferase: fadA, fadI.
* Ammonia <=> L-Glutamine. ATP + L-Glutamate + Ammonia <=> ADP + Orthophosphate + L-Glutamine (R00253, EC 6.3.1.2). Catalysed by glutamine synthetase: glnA (QS795_001110).
* Dimethyl sulfide <=> Dimethyl sulfoxide. Dimethyl sulfide + Menaquinone + H2O <=> Dimethyl sulfoxide + Menaquinol (R09501, EC 1.8.5.3). Catalysed by anaerobic dimethyl sulfoxide reductase subunit A: dmsA (QS795_000535); anaerobic dimethyl sulfoxide reductase subunit B: QS795_000540.
* 3'-Phosphoadenylyl sulfate <=> Adenylyl sulfate. 3'-Phosphoadenylyl sulfate + H2O <=> Adenylyl sulfate + Orthophosphate (R00508, EC 3.1.3.7). Catalysed by 3'(2'), 5'-bisphosphate nucleotidase: cysQ (QS795_016005).
* O-Succinyl-L-homoserine + Hydrogen sulfide <=> L-Homocysteine + Succinate (R01288, EC 2.5.1.48). Catalysed by cystathionine gamma-synthase: metB (QS795_016865).
* Thiosulfate <=> Sulfite. Thiosulfate + Cyanide ion <=> Sulfite + Thiocyanate (R01931, EC 2.8.1.1). Catalysed by thiosulfate/3-mercaptopyruvate sulfurtransferase: sseA (QS795_004980); thiosulfate sulfurtransferase: glpE (QS795_000905).
* Thiosulfate <=> Tetrathionate. Tetrathionate + 2 e- <=> 2 Thiosulfate (R10150). Catalysed by tetrathionate reductase subunit A: ttrA (QS795_006020); tetrathionate reductase subunit B: ttrB (QS795_006010); tetrathionate reductase subunit C: ttrC (QS795_006015).
* Carbamoyl phosphate <=> Ammonia + CO2. ATP + Ammonia + HCO3- <=> ADP + Carbamoyl phosphate + H2O (R00150, EC 2.7.2.2). Catalysed by carbamate kinase: QS795_011930.
* D-Glucose 1-phosphate <=> UDP-glucose. UTP + D-Glucose 1-phosphate <=> Diphosphate + UDP-glucose (R00289, EC 2.7.7.9). Catalysed by UTP--glucose-1-phosphate uridylyltransferase: galU (QS795_008905).
* O-Phospho-L-serine <=> L-Serine. O-Phospho-L-serine + H2O <=> L-Serine + Orthophosphate (R00582, EC 3.1.3.3). Catalysed by phosphoserine phosphatase: serB (QS795_002730).
* (R)-Lactate <=> Pyruvate. (R)-Lactate + NAD+ <=> Pyruvate + NADH + H+ (R00704, EC 1.1.1.28). Catalysed by D-lactate dehydrogenase (quinone): dld (QS795_010105).
* Ethanol <=> Acetaldehyde. Ethanol + NAD+ <=> Acetaldehyde + NADH + H+ (R00754, EC 1.1.1.1). Catalysed by acetaldehyde dehydrogenase / alcohol dehydrogenase: adhE.
* D-Fructose 1-phosphate <=> Glycerone phosphate. D-Fructose 1-phosphate <=> Glycerone phosphate + D-Glyceraldehyde (R02568, EC 4.1.2.13). Catalysed by fructose-bisphosphate aldolase, class II: fbaA.
* D-Glucose 1-phosphate <=> alpha-D-Glucose. D-Glucose 1-phosphate + H2O <=> alpha-D-Glucose + Orthophosphate (R00947, EC 3.1.3.10). Catalysed by glucose-1-phosphatase: agp (QS795_005955); glucose-1-phosphatase: yihX (QS795_001125).
* D-Glucose 1-phosphate <=> alpha-D-Glucose 6-phosphate (R00959, EC 5.4.2.2). Catalysed by phosphoglucomutase: pgm (QS795_005490).
* Butanal <=> Butanoyl-CoA. Butanal + CoA + NAD+ <=> Butanoyl-CoA + NADH + H+ (R01172, EC 1.2.1.10). Catalysed by acetaldehyde dehydrogenase / alcohol dehydrogenase: adhE.
* Pyridoxamine <=> Pyridoxal. Pyridoxamine + H2O + Oxygen <=> Pyridoxal + Ammonia + Hydrogen peroxide (R01710, EC 1.4.3.5). Catalysed by pyridoxamine 5'-phosphate oxidase: pdxH (QS795_007170).
* Pyridoxine <=> Pyridoxal. Pyridoxine + Oxygen <=> Pyridoxal + Hydrogen peroxide (R01711, EC 1.4.3.5). Catalysed by pyridoxamine 5'-phosphate oxidase: pdxH.
* L-Homoserine <=> O-Phospho-L-homoserine. ATP + L-Homoserine <=> ADP + O-Phospho-L-homoserine (R01771, EC 2.7.1.39). Catalysed by homoserine kinase: thrB (QS795_002825).
* O-Phospho-L-homoserine <=> L-Threonine. O-Phospho-L-homoserine + H2O <=> L-Threonine + Orthophosphate (R01466, EC 4.2.3.1). Catalysed by threonine synthase: thrC (QS795_002830).
* L-Homoserine <=> L-Aspartate 4-semialdehyde. L-Homoserine + NAD+ <=> L-Aspartate 4-semialdehyde + NADH + H+ (R01773, EC 1.1.1.3). Catalysed by bifunctional aspartokinase / homoserine dehydrogenase 1: thrA.
* L-Homoserine <=> L-Aspartate 4-semialdehyde. L-Homoserine + NADP+ <=> L-Aspartate 4-semialdehyde + NADPH + H+ (R01775, EC 1.1.1.3). Catalysed by bifunctional aspartokinase / homoserine dehydrogenase 1: thrA.
* L-Homoserine <=> O-Succinyl-L-homoserine. Succinyl-CoA + L-Homoserine <=> CoA + O-Succinyl-L-homoserine (R01777, EC 2.3.1.46). Catalysed by homoserine O-succinyltransferase/O-acetyltransferase: metA (QS795_001705).
* 4-Hydroxyphenylacetate <=> 3,4-Dihydroxyphenylacetate. 4-Hydroxyphenylacetate + Oxygen + NADH + H+ <=> 3,4-Dihydroxyphenylacetate + NAD+ + H2O (R02698, EC 1.14.14.9). Catalysed by 4-hydroxyphenylacetate 3-monooxygenase: hpaB (QS795_003520); flavin reductase (NADH): hpaC (QS795_003515).
* N-Succinyl-LL-2,6-diaminoheptanedioate <=> LL-2,6-Diaminoheptanedioate. N-Succinyl-LL-2,6-diaminoheptanedioate + H2O <=> Succinate + LL-2,6-Diaminoheptanedioate (R02734, EC 3.5.1.18). Catalysed by succinyl-diaminopimelate desuccinylase: dapE (QS795_009515).
* LL-2,6-Diaminoheptanedioate <=> meso-2,6-Diaminoheptanedioate (R02735, EC 5.1.1.7). Catalysed by diaminopimelate epimerase: dapF (QS795_016250).
* meso-2,6-Diaminoheptanedioate <=> L-Lysine. meso-2,6-Diaminoheptanedioate <=> L-Lysine + CO2 (R00451, EC 4.1.1.20). Catalysed by diaminopimelate decarboxylase: lysA (QS795_003985).
* 7-Methyl-3-oxo-6-octenoyl-CoA <=> 5-Methylhex-4-enoyl-CoA + Acetyl-CoA. 7-Methyl-3-oxo-6-octenoyl-CoA + CoA <=> 5-Methylhex-4-enoyl-CoA + Acetyl-CoA (R08091, EC 2.3.1.16). Catalysed by acetyl-CoA acyltransferase: fadA, fadI.
* (2E)-5-Methylhexa-2,4-dienoyl-CoA <=> 3-Hydroxy-5-methylhex-4-enoyl-CoA. (2E)-5-Methylhexa-2,4-dienoyl-CoA + H2O <=> 3-Hydroxy-5-methylhex-4-enoyl-CoA (R08093, EC 4.2.1.17). Catalysed by 3-hydroxyacyl-CoA dehydrogenase / enoyl-CoA hydratase / 3-hydroxybutyryl-CoA epimerase: fadJ; 3-hydroxyacyl-CoA dehydrogenase / enoyl-CoA hydratase / 3-hydroxybutyryl-CoA epimerase / enoyl-CoA isomerase: fadB.
* 3-Hydroxy-5-methylhex-4-enoyl-CoA <=> 5-Methyl-3-oxo-4-hexenoyl-CoA. 3-Hydroxy-5-methylhex-4-enoyl-CoA + NAD+ <=> 5-Methyl-3-oxo-4-hexenoyl-CoA + NADH + H+ (R08094, EC 1.1.1.35). Catalysed by 3-hydroxyacyl-CoA dehydrogenase / enoyl-CoA hydratase / 3-hydroxybutyryl-CoA epimerase: fadJ; 3-hydroxyacyl-CoA dehydrogenase / enoyl-CoA hydratase / 3-hydroxybutyryl-CoA epimerase / enoyl-CoA isomerase: fadB.
* 5-Methyl-3-oxo-4-hexenoyl-CoA <=> 3-Methylcrotonyl-CoA. 5-Methyl-3-oxo-4-hexenoyl-CoA + CoA <=> 3-Methylcrotonyl-CoA + Acetyl-CoA (R08095, EC 2.3.1.16). Catalysed by acetyl-CoA acyltransferase: fadA, fadI.
* 4-Hydroxyphenylglyoxylate <=> 4-Hydroxybenzaldehyde. 4-Hydroxyphenylglyoxylate <=> 4-Hydroxybenzaldehyde + CO2 (R02672, EC 4.1.1.7). Catalysed by benzoylformate decarboxylase: mdlC (QS795_013375).
* 2-Aminoethylphosphonate <=> Phosphonoacetaldehyde. 2-Aminoethylphosphonate + Pyruvate <=> Phosphonoacetaldehyde + L-Alanine (R04152, EC 2.6.1.37). Catalysed by 2-aminoethylphosphonate-pyruvate transaminase: phnW (QS795_015615).
* O-Phospho-L-serine <=> 3-Phosphonooxypyruvate. O-Phospho-L-serine + 2-Oxoglutarate <=> 3-Phosphonooxypyruvate + L-Glutamate (R04173, EC 2.6.1.52). Catalysed by phosphoserine aminotransferase: serC (QS795_005495).
* 2,3,4,5-Tetrahydrodipicolinate <=> (2S,4S)-4-Hydroxy-2,3,4,5-tetrahydrodipicolinate. 2,3,4,5-Tetrahydrodipicolinate + NAD+ + H2O <=> (2S,4S)-4-Hydroxy-2,3,4,5-tetrahydrodipicolinate + NADH + H+ (R04198, EC 1.17.1.8). Catalysed by 4-hydroxy-tetrahydrodipicolinate reductase: dapB (QS795_002930).
* 2,3,4,5-Tetrahydrodipicolinate <=> (2S,4S)-4-Hydroxy-2,3,4,5-tetrahydrodipicolinate. 2,3,4,5-Tetrahydrodipicolinate + NADP+ + H2O <=> (2S,4S)-4-Hydroxy-2,3,4,5-tetrahydrodipicolinate + NADPH + H+ (R04199, EC 1.17.1.8). Catalysed by 4-hydroxy-tetrahydrodipicolinate reductase: dapB.
* 2,3,4,5-Tetrahydrodipicolinate <=> N-Succinyl-2-L-amino-6-oxoheptanedioate. Succinyl-CoA + 2,3,4,5-Tetrahydrodipicolinate + H2O <=> CoA + N-Succinyl-2-L-amino-6-oxoheptanedioate (R04365, EC 2.3.1.117). Catalysed by 2,3,4,5-tetrahydropyridine-2,6-dicarboxylate N-succinyltransferase: dapD (QS795_013725).
* trans-3-Chloro-2-propene-1-ol <=> trans-3-Chloroallyl aldehyde. trans-3-Chloro-2-propene-1-ol + NAD+ <=> trans-3-Chloroallyl aldehyde + NADH + H+ (R05233, EC 1.1.1.1). Catalysed by acetaldehyde dehydrogenase / alcohol dehydrogenase: adhE.
* cis-3-Chloro-2-propene-1-ol <=> cis-3-Chloroallyl aldehyde. cis-3-Chloro-2-propene-1-ol + NAD+ <=> cis-3-Chloroallyl aldehyde + NADH + H+ (R05234, EC 1.1.1.1). Catalysed by acetaldehyde dehydrogenase / alcohol dehydrogenase: adhE.
* Phenylacetaldehyde <=> Phenylacetic acid. Phenylacetaldehyde + NAD+ + H2O <=> Phenylacetic acid + NADH + H+ (R02536, EC 1.2.1.39). Catalysed by phenylacetaldehyde dehydrogenase: QS795_002565.
* Benzoylacetyl-CoA <=> Benzoyl-CoA. Benzoylacetyl-CoA + CoA <=> Benzoyl-CoA + Acetyl-CoA (R05506, EC 2.3.1.16). Catalysed by acetyl-CoA acyltransferase: fadA, fadI.
* 1-Hydroxymethylnaphthalene <=> 1-Naphthaldehyde. 1-Hydroxymethylnaphthalene + NAD+ <=> 1-Naphthaldehyde + NADH + H+ (R06917, EC 1.1.1.1). Catalysed by acetaldehyde dehydrogenase / alcohol dehydrogenase: adhE.
* (2-Naphthyl)methanol <=> 2-Naphthaldehyde. (2-Naphthyl)methanol + NAD+ <=> 2-Naphthaldehyde + NADH + H+ (R06927, EC 1.1.1.1). Catalysed by acetaldehyde dehydrogenase / alcohol dehydrogenase: adhE.
* alpha-Oxo-benzeneacetic acid <=> Benzaldehyde. alpha-Oxo-benzeneacetic acid <=> Benzaldehyde + CO2 (R01764, EC 4.1.1.7). Catalysed by benzoylformate decarboxylase: mdlC.
* Trinitrotoluene <=> 4-Hydroxylamino-2,6-dinitrotoluene. Trinitrotoluene + 2 NADPH + 2 H+ <=> 4-Hydroxylamino-2,6-dinitrotoluene + 2 NADP+ + H2O (R08014, EC 1.-.-.-). Catalysed by nitroreductase / dihydropteridine reductase: nfsB (QS795_004500).
* 2,4-Diamino-6-nitrotoluene <=> 2,4-Diamino-6-hydroxylaminotoluene (R08034, EC 1.12.99.6). Catalysed by hydrogenase small subunit: hybO (QS795_014195).
* Trinitrotoluene <=> 4-Hydroxylamino-2,6-dinitrotoluene. Trinitrotoluene + 2 NADH + 2 H+ <=> 4-Hydroxylamino-2,6-dinitrotoluene + 2 NAD+ + H2O (R08017, EC 1.-.-.-). Catalysed by nitroreductase / dihydropteridine reductase: nfsB.
* Trinitrotoluene <=> 2-Hydroxylamino-4,6-dinitrotoluene. Trinitrotoluene + 2 NADH + 2 H+ <=> 2-Hydroxylamino-4,6-dinitrotoluene + 2 NAD+ + H2O (R08042, EC 1.-.-.-). Catalysed by nitroreductase / dihydropteridine reductase: nfsB.
* 3,24-Dioxocholest-4-en-26-oyl-CoA <=> 3-Oxochol-4-en-24-oyl-CoA. 3,24-Dioxocholest-4-en-26-oyl-CoA + CoA <=> 3-Oxochol-4-en-24-oyl-CoA + Propanoyl-CoA (R13467, EC 2.3.1.16). Catalysed by acetyl-CoA acyltransferase: fadA, fadI.
* 3,22-Dioxochol-4-en-24-oyl-CoA <=> 3-Oxopregnene-20-carboxyl-CoA. 3,22-Dioxochol-4-en-24-oyl-CoA + CoA <=> 3-Oxopregnene-20-carboxyl-CoA + Acetyl-CoA (R13471, EC 2.3.1.16). Catalysed by acetyl-CoA acyltransferase: fadA, fadI.
* 3-[(3aS,4S,5R,7aS)-5-Hydroxy-7a-methyl-1-oxooctahydro-1H-inden-4-yl]-3-oxopropanoyl-CoA <=> (3aS,4S,5R,7aS)-5-Hydroxy-7a-methyl-1-oxooctahydro-1H-indene-4-carboxyl-CoA + Acetyl-CoA. 3-[(3aS,4S,5R,7aS)-5-Hydroxy-7a-methyl-1-oxooctahydro-1H-inden-4-yl]-3-oxopropanoyl-CoA + CoA <=> (3aS,4S,5R,7aS)-5-Hydroxy-7a-methyl-1-oxooctahydro-1H-indene-4-carboxyl-CoA + Acetyl-CoA (R13479, EC 2.3.1.16). Catalysed by acetyl-CoA acyltransferase: fadA, fadI.
* 9-Carboxy-6-methyl-3,7-dioxononanoyl-CoA <=> 7-Carboxy-4-methyl-5-oxoheptanoyl-CoA. 9-Carboxy-6-methyl-3,7-dioxononanoyl-CoA + CoA <=> 7-Carboxy-4-methyl-5-oxoheptanoyl-CoA + Acetyl-CoA (R13483, EC 2.3.1.16). Catalysed by acetyl-CoA acyltransferase: fadA, fadI.

## Other genes on the map
* fdx (QS795_011470): ferredoxin, 2Fe-2S [K04755]

## Modules complete in this genome
* Pentose phosphate pathway (Pentose phosphate cycle) (M00004)
* Pentose phosphate pathway, oxidative phase, glucose-6P => ribulose-5P (M00006)
* Pentose phosphate pathway, non-oxidative phase, fructose-6P => ribose-5P (M00007)
* Entner-Doudoroff pathway, glucose-6P => glyceraldehyde-3P + pyruvate (M00008)
* Assimilatory sulfate reduction, sulfate => H2S (M00176)
* Ascorbate degradation, ascorbate => D-xylulose-5P (M00550)
* Phosphate acetyltransferase-acetate kinase pathway, acetyl-CoA => acetate (M00579)
* CAM (Crassulacean acid metabolism), dark (M00168)
* Methylcitrate cycle (M00982)
